# Biosynthesis of secondary metabolites - Ochrobactrum sp. MT180101 (part 1 of 3)
KEGG pathway ocr01110
Organism: Ochrobactrum sp. MT180101 (Prokaryotes > Bacteria > Alphaproteobacteria > Ochrobactrum)
Derived from the reference map by orthology, which does not show that the pathway is active here.
Class: Pathway map

[Valine/isoleucine biosynthesis, pyruvate => valine / 2-oxobutanoate => isoleucine (module M00019, complete in this genome)]
1. Pyruvate <=> (S)-2-Acetolactate. (S)-2-Acetolactate + CO2 <=> 2 Pyruvate (R00226, EC 2.2.1.6). Catalysed by acetolactate synthase I/II/III large subunit: HGK82_07365, HGK82_08985, HGK82_13550, HGK82_16910, HGK82_24210; acetolactate synthase I/III small subunit: ilvN (HGK82_07360).
2. (S)-2-Acetolactate <=> 3-Hydroxy-3-methyl-2-oxobutanoic acid (R05071, EC 1.1.1.86). Catalysed by ketol-acid reductoisomerase: ilvC (HGK82_07320).
3. 3-Hydroxy-3-methyl-2-oxobutanoic acid <=> (R)-2,3-Dihydroxy-3-methylbutanoate. (R)-2,3-Dihydroxy-3-methylbutanoate + NADP+ <=> 3-Hydroxy-3-methyl-2-oxobutanoic acid + NADPH + H+ (R04440, EC 1.1.1.86). Catalysed by ketol-acid reductoisomerase: ilvC.
  Alternative to steps 2-3: (S)-2-Acetolactate => (R)-2,3-Dihydroxy-3-methylbutanoate. (R)-2,3-Dihydroxy-3-methylbutanoate + NADP+ <=> (S)-2-Acetolactate + NADPH + H+ (R04439, EC 1.1.1.86). Catalysed by ketol-acid reductoisomerase: ilvC.
4. (R)-2,3-Dihydroxy-3-methylbutanoate <=> 3-Methyl-2-oxobutanoic acid. (R)-2,3-Dihydroxy-3-methylbutanoate <=> 3-Methyl-2-oxobutanoic acid + H2O (R04441, EC 4.2.1.9). Catalysed by dihydroxy-acid dehydratase: ilvD (HGK82_12960).
5. 3-Methyl-2-oxobutanoic acid <=> L-Valine. L-Valine + 2-Oxoglutarate <=> 3-Methyl-2-oxobutanoic acid + L-Glutamate (R01214, EC 2.6.1.42). Catalysed by branched-chain amino acid aminotransferase: HGK82_08205, HGK82_21330.
6. New starting compound: 2-Oxobutanoate <=> (S)-2-Aceto-2-hydroxybutanoate. Pyruvate + 2-Oxobutanoate <=> (S)-2-Aceto-2-hydroxybutanoate + CO2 (R08648, EC 2.2.1.6). Catalysed by acetolactate synthase I/II/III large subunit: HGK82_07365, HGK82_08985, HGK82_13550, HGK82_16910, HGK82_24210; acetolactate synthase I/III small subunit: ilvN.
7. (S)-2-Aceto-2-hydroxybutanoate <=> (R)-3-Hydroxy-3-methyl-2-oxopentanoate (R05069, EC 1.1.1.86). Catalysed by ketol-acid reductoisomerase: ilvC.
8. (R)-3-Hydroxy-3-methyl-2-oxopentanoate <=> (R)-2,3-Dihydroxy-3-methylpentanoate. (R)-2,3-Dihydroxy-3-methylpentanoate + NADP+ <=> (R)-3-Hydroxy-3-methyl-2-oxopentanoate + NADPH + H+ (R05068, EC 1.1.1.86). Catalysed by ketol-acid reductoisomerase: ilvC.
9. (R)-2,3-Dihydroxy-3-methylpentanoate <=> (S)-3-Methyl-2-oxopentanoic acid. (R)-2,3-Dihydroxy-3-methylpentanoate <=> (S)-3-Methyl-2-oxopentanoic acid + H2O (R05070, EC 4.2.1.9). Catalysed by dihydroxy-acid dehydratase: ilvD.
10. (S)-3-Methyl-2-oxopentanoic acid <=> L-Isoleucine. L-Isoleucine + 2-Oxoglutarate <=> (S)-3-Methyl-2-oxopentanoic acid + L-Glutamate (R02199, EC 2.6.1.42). Catalysed by branched-chain amino acid aminotransferase: HGK82_08205, HGK82_21330.

[Histidine biosynthesis, PRPP => histidine (module M00026, complete in this genome)]
1. 5-Phospho-alpha-D-ribose 1-diphosphate <=> 1-(5-Phospho-D-ribosyl)-ATP. 1-(5-Phospho-D-ribosyl)-ATP + Diphosphate <=> ATP + 5-Phospho-alpha-D-ribose 1-diphosphate (R01071, EC 2.4.2.17). Catalysed by ATP phosphoribosyltransferase: HGK82_18220; ATP phosphoribosyltransferase regulatory subunit: HGK82_18215.
2. 1-(5-Phospho-D-ribosyl)-ATP <=> Phosphoribosyl-AMP. 1-(5-Phospho-D-ribosyl)-ATP + H2O <=> Phosphoribosyl-AMP + Diphosphate (R04035, EC 3.6.1.31). Catalysed by phosphoribosyl-ATP pyrophosphohydrolase: HGK82_11825.
3. Phosphoribosyl-AMP <=> 5-(5-Phospho-D-ribosylaminoformimino)-1-(5-phosphoribosyl)-imidazole-4-carboxamide. Phosphoribosyl-AMP + H2O <=> 5-(5-Phospho-D-ribosylaminoformimino)-1-(5-phosphoribosyl)-imidazole-4-carboxamide (R04037, EC 3.5.4.19). Catalysed by phosphoribosyl-AMP cyclohydrolase: hisI (HGK82_05105).
4. 5-(5-Phospho-D-ribosylaminoformimino)-1-(5-phosphoribosyl)-imidazole-4-carboxamide <=> N-(5'-Phospho-D-1'-ribulosylformimino)-5-amino-1-(5''-phospho-D-ribosyl)-4-imidazolecarboxamide (R04640, EC 5.3.1.16). Catalysed by phosphoribosylformimino-5-aminoimidazole carboxamide ribotide isomerase: hisA (HGK82_11815).
5. N-(5'-Phospho-D-1'-ribulosylformimino)-5-amino-1-(5''-phospho-D-ribosyl)-4-imidazolecarboxamide <=> D-erythro-1-(Imidazol-4-yl)glycerol 3-phosphate. N-(5'-Phospho-D-1'-ribulosylformimino)-5-amino-1-(5''-phospho-D-ribosyl)-4-imidazolecarboxamide + L-Glutamine <=> D-erythro-1-(Imidazol-4-yl)glycerol 3-phosphate + 1-(5'-Phosphoribosyl)-5-amino-4-imidazolecarboxamide + L-Glutamate (R04558, EC 4.3.2.10). Catalysed by imidazole glycerol-phosphate synthase subunit HisF: hisF (HGK82_11820); imidazole glycerol-phosphate synthase subunit HisH: hisH (HGK82_11810).
6. D-erythro-1-(Imidazol-4-yl)glycerol 3-phosphate <=> 3-(Imidazol-4-yl)-2-oxopropyl phosphate. D-erythro-1-(Imidazol-4-yl)glycerol 3-phosphate <=> 3-(Imidazol-4-yl)-2-oxopropyl phosphate + H2O (R03457, EC 4.2.1.19). Catalysed by imidazoleglycerol-phosphate dehydratase: hisB (HGK82_11800).
7. 3-(Imidazol-4-yl)-2-oxopropyl phosphate <=> L-Histidinol phosphate. L-Histidinol phosphate + 2-Oxoglutarate <=> 3-(Imidazol-4-yl)-2-oxopropyl phosphate + L-Glutamate (R03243, EC 2.6.1.9). Catalysed by histidinol-phosphate aminotransferase: HGK82_02865, HGK82_11115, HGK82_20355.
8. L-Histidinol phosphate <=> L-Histidinol. L-Histidinol phosphate + H2O <=> L-Histidinol + Orthophosphate (R03013, EC 3.1.3.15). Catalysed by histidinol-phosphatase: hisN (HGK82_14590).
9. L-Histidinol <=> L-Histidinal. L-Histidinol + NAD+ <=> L-Histidinal + NADH + H+ (R03012, EC 1.1.1.23). Catalysed by histidinol dehydrogenase: hisD (HGK82_00900), hisD (HGK82_20385).
10. L-Histidinal <=> L-Histidine. L-Histidinal + H2O + NAD+ <=> L-Histidine + NADH + H+ (R01163, EC 1.1.1.23). Catalysed by histidinol dehydrogenase: hisD.

[Shikimate pathway, phosphoenolpyruvate + erythrose-4P => chorismate (module M00022, complete in this genome)]
1. Phosphoenolpyruvate + D-Erythrose 4-phosphate <=> 2-Dehydro-3-deoxy-D-arabino-heptonate 7-phosphate. Phosphoenolpyruvate + D-Erythrose 4-phosphate + H2O <=> 2-Dehydro-3-deoxy-D-arabino-heptonate 7-phosphate + Orthophosphate (R01826, EC 2.5.1.54). Catalysed by 3-deoxy-7-phosphoheptulonate synthase: HGK82_05435.
2. 2-Dehydro-3-deoxy-D-arabino-heptonate 7-phosphate <=> 3-Dehydroquinate. 2-Dehydro-3-deoxy-D-arabino-heptonate 7-phosphate <=> 3-Dehydroquinate + Orthophosphate (R03083, EC 4.2.3.4). Catalysed by 3-dehydroquinate synthase: HGK82_11530.
3. 3-Dehydroquinate <=> 3-Dehydroshikimate. 3-Dehydroquinate <=> 3-Dehydroshikimate + H2O (R03084, EC 4.2.1.10). Catalysed by 3-dehydroquinate dehydratase II: aroQ (HGK82_04540).
4. 3-Dehydroshikimate <=> Shikimate. Shikimate + NADP+ <=> 3-Dehydroshikimate + NADPH + H+ (R02413, EC 1.1.1.25). Catalysed by shikimate dehydrogenase: HGK82_11735.
5. Shikimate <=> Shikimate 3-phosphate. ATP + Shikimate <=> ADP + Shikimate 3-phosphate (R02412, EC 2.7.1.71). Catalysed by shikimate kinase: HGK82_11535.
6. Shikimate 3-phosphate <=> 5-O-(1-Carboxyvinyl)-3-phosphoshikimate. Phosphoenolpyruvate + Shikimate 3-phosphate <=> Orthophosphate + 5-O-(1-Carboxyvinyl)-3-phosphoshikimate (R03460, EC 2.5.1.19). Catalysed by 3-phosphoshikimate 1-carboxyvinyltransferase: aroA (HGK82_12550).
7. 5-O-(1-Carboxyvinyl)-3-phosphoshikimate <=> Chorismate. 5-O-(1-Carboxyvinyl)-3-phosphoshikimate <=> Chorismate + Orthophosphate (R01714, EC 4.2.3.5). Catalysed by chorismate synthase: aroC (HGK82_01975).

[Tryptophan biosynthesis, chorismate => tryptophan (module M00023, complete in this genome)]
1. Chorismate <=> Anthranilate. Chorismate + Ammonia <=> Anthranilate + Pyruvate + H2O (R00985, EC 4.1.3.27). Catalysed by anthranilate synthase: HGK82_08460. Alternatively: Chorismate + L-Glutamine <=> Anthranilate + Pyruvate + L-Glutamate (R00986, EC 4.1.3.27). Catalysed by anthranilate synthase: HGK82_08460.
2. Anthranilate <=> N-(5-Phospho-D-ribosyl)anthranilate. N-(5-Phospho-D-ribosyl)anthranilate + Diphosphate <=> Anthranilate + 5-Phospho-alpha-D-ribose 1-diphosphate (R01073, EC 2.4.2.18). Catalysed by anthranilate phosphoribosyltransferase: trpD (HGK82_05665).
3. N-(5-Phospho-D-ribosyl)anthranilate <=> 1-(2-Carboxyphenylamino)-1-deoxy-D-ribulose 5-phosphate (R03509, EC 5.3.1.24). Catalysed by phosphoribosylanthranilate isomerase: HGK82_11940.
4. 1-(2-Carboxyphenylamino)-1-deoxy-D-ribulose 5-phosphate <=> Indoleglycerol phosphate. 1-(2-Carboxyphenylamino)-1-deoxy-D-ribulose 5-phosphate <=> Indoleglycerol phosphate + CO2 + H2O (R03508, EC 4.1.1.48). Catalysed by indole-3-glycerol phosphate synthase: trpC (HGK82_05670).
5. Indoleglycerol phosphate <=> L-Tryptophan. L-Serine + Indoleglycerol phosphate <=> L-Tryptophan + D-Glyceraldehyde 3-phosphate + H2O (R02722, EC 4.2.1.20). Catalysed by tryptophan synthase alpha chain: HGK82_11925; tryptophan synthase beta chain: trpB (HGK82_11935).

[Glyoxylate cycle (module M00012, complete in this genome)]
1. Acetyl-CoA + Oxaloacetate <=> Citrate. Citrate + CoA <=> Acetyl-CoA + H2O + Oxaloacetate (R00351, EC 2.3.3.1). Catalysed by citrate synthase: HGK82_05400, HGK82_05405, gltA (HGK82_05700), HGK82_23445.
2. Citrate <=> cis-Aconitate. Citrate <=> cis-Aconitate + H2O (R01325, EC 4.2.1.3). Catalysed by aconitate hydratase: acnA (HGK82_12925).
3. cis-Aconitate <=> Isocitrate. Isocitrate <=> cis-Aconitate + H2O (R01900, EC 4.2.1.3). Catalysed by aconitate hydratase: acnA.
4. Isocitrate <=> Glyoxylate. Isocitrate <=> Succinate + Glyoxylate (R00479, EC 4.1.3.1). Catalysed by isocitrate/methylisocitrate lyase: aceA (HGK82_22435).
5. Acetyl-CoA + Glyoxylate <=> (S)-Malate. (S)-Malate + CoA <=> Acetyl-CoA + H2O + Glyoxylate (R00472, EC 2.3.3.9). Catalysed by malate synthase: HGK82_09755.
6. (S)-Malate <=> Oxaloacetate. (S)-Malate + NAD+ <=> Oxaloacetate + NADH + H+ (R00342, EC 1.1.1.37). Catalysed by malate dehydrogenase: mdh (HGK82_11430).

[Threonine biosynthesis, aspartate => homoserine => threonine (module M00018, complete in this genome)]
1. L-Aspartate <=> 4-Phospho-L-aspartate. ATP + L-Aspartate <=> ADP + 4-Phospho-L-aspartate (R00480, EC 2.7.2.4). Catalysed by aspartate kinase: HGK82_10910.
2. 4-Phospho-L-aspartate <=> L-Aspartate 4-semialdehyde. L-Aspartate 4-semialdehyde + Orthophosphate + NADP+ <=> 4-Phospho-L-aspartate + NADPH + H+ (R02291, EC 1.2.1.11). Catalysed by aspartate-semialdehyde dehydrogenase: HGK82_18940.
3. L-Aspartate 4-semialdehyde <=> L-Homoserine. L-Homoserine + NAD+ <=> L-Aspartate 4-semialdehyde + NADH + H+ (R01773, EC 1.1.1.3). Catalysed by homoserine dehydrogenase: HGK82_06330. Alternatively: L-Homoserine + NADP+ <=> L-Aspartate 4-semialdehyde + NADPH + H+ (R01775, EC 1.1.1.3). Catalysed by homoserine dehydrogenase: HGK82_06330.
4. L-Homoserine <=> O-Phospho-L-homoserine. ATP + L-Homoserine <=> ADP + O-Phospho-L-homoserine (R01771, EC 2.7.1.39). Catalysed by homoserine kinase type II: HGK82_02225.
5. O-Phospho-L-homoserine <=> L-Threonine. O-Phospho-L-homoserine + H2O <=> L-Threonine + Orthophosphate (R01466, EC 4.2.3.1). Catalysed by threonine synthase: HGK82_02265.

[Leucine biosynthesis, 2-oxoisovalerate => 2-oxoisocaproate (module M00432, complete in this genome)]
1. 3-Methyl-2-oxobutanoic acid + Acetyl-CoA <=> alpha-Isopropylmalate. alpha-Isopropylmalate + CoA <=> Acetyl-CoA + 3-Methyl-2-oxobutanoic acid + H2O (R01213, EC 2.3.3.13). Catalysed by 2-isopropylmalate synthase: HGK82_03065, leuA (HGK82_08445), leuA (HGK82_17845).
2. alpha-Isopropylmalate <=> (2R,3S)-3-Isopropylmalate. alpha-Isopropylmalate <=> 2-Isopropylmaleate + H2O (R03968, EC 4.2.1.33). Catalysed by 3-isopropylmalate/(R)-2-methylmalate dehydratase large subunit: leuC (HGK82_11345); 3-isopropylmalate/(R)-2-methylmalate dehydratase small subunit: leuD (HGK82_18970). Then: (2R,3S)-3-Isopropylmalate <=> 2-Isopropylmaleate + H2O (R04001, EC 4.2.1.33). Catalysed by 3-isopropylmalate/(R)-2-methylmalate dehydratase large subunit: leuC; 3-isopropylmalate/(R)-2-methylmalate dehydratase small subunit: leuD.
3. (2R,3S)-3-Isopropylmalate => 4-Methyl-2-oxopentanoate. (2R,3S)-3-Isopropylmalate + NAD+ <=> (2S)-2-Isopropyl-3-oxosuccinate + NADH + H+ (R04426, EC 1.1.1.85). Catalysed by 3-isopropylmalate dehydrogenase: leuB (HGK82_18925). Then: 4-Methyl-2-oxopentanoate + CO2 <=> (2S)-2-Isopropyl-3-oxosuccinate (R01652). Non-enzymatic.

[dTDP-L-Rha biosynthesis, Glc-1P => dTDP-L-Rha (module M00793, complete in this genome)]
1. D-Glucose 1-phosphate <=> dTDP-glucose. dTTP + D-Glucose 1-phosphate <=> Diphosphate + dTDP-glucose (R02328, EC 2.7.7.24). Catalysed by glucose-1-phosphate thymidylyltransferase: rfbA (HGK82_02505).
2. dTDP-glucose <=> dTDP-4-oxo-6-deoxy-D-glucose. dTDP-glucose <=> dTDP-4-oxo-6-deoxy-D-glucose + H2O (R06513, EC 4.2.1.46). Catalysed by dTDP-glucose 4,6-dehydratase: rfbB (HGK82_02515), HGK82_17955.
3. dTDP-4-oxo-6-deoxy-D-glucose <=> dTDP-4-dehydro-beta-L-rhamnose (R06514, EC 5.1.3.13). Catalysed by dTDP-4-dehydrorhamnose 3,5-epimerase: rfbC (HGK82_02510), HGK82_04855, rfbC (HGK82_19435).
4. dTDP-4-dehydro-beta-L-rhamnose <=> dTDP-L-rhamnose. dTDP-L-rhamnose + NADP+ <=> dTDP-4-dehydro-beta-L-rhamnose + NADPH + H+ (R02777, EC 1.1.1.133). Catalysed by dTDP-4-dehydrorhamnose reductase: rfbD (HGK82_02520).

[Aerobactin biosynthesis, lysine => aerobactin (module M00918, complete in this genome)]
1. L-Lysine <=> N6-Hydroxy-L-lysine. L-Lysine + Oxygen + NADPH + H+ <=> N6-Hydroxy-L-lysine + NADP+ + H2O (R00448, EC 1.14.13.59). Catalysed by lysine N6-hydroxylase: HGK82_18830.
2. N6-Hydroxy-L-lysine <=> N6-Acetyl-N6-hydroxy-L-lysine. Acetyl-CoA + N6-Hydroxy-L-lysine <=> CoA + N6-Acetyl-N6-hydroxy-L-lysine (R03168, EC 2.3.1.102). Catalysed by acetyl CoA:N6-hydroxylysine acetyl transferase: HGK82_18840.
3. N6-Acetyl-N6-hydroxy-L-lysine + Citrate <=> N2-Citryl-N6-acetyl-N6-hydroxy-L-lysine. Citrate + N6-Acetyl-N6-hydroxy-L-lysine + ATP <=> N2-Citryl-N6-acetyl-N6-hydroxy-L-lysine + AMP + Diphosphate (R10090, EC 6.3.2.38). Catalysed by N2-citryl-N6-acetyl-N6-hydroxylysine synthase: HGK82_18845.
4. N2-Citryl-N6-acetyl-N6-hydroxy-L-lysine <=> Aerobactin. N2-Citryl-N6-acetyl-N6-hydroxy-L-lysine + N6-Acetyl-N6-hydroxy-L-lysine + ATP <=> Aerobactin + AMP + Diphosphate (R10091, EC 6.3.2.39). Catalysed by aerobactin synthase: HGK82_18835.

[Cysteine biosynthesis, serine => cysteine (module M00021, complete in this genome)]
1. L-Serine <=> O-Acetyl-L-serine. L-Serine + Acetyl-CoA <=> O-Acetyl-L-serine + CoA (R00586, EC 2.3.1.30). Catalysed by serine O-acetyltransferase: cysE (HGK82_06275).
2. O-Acetyl-L-serine + Hydrogen sulfide <=> L-Cysteine. O-Acetyl-L-serine + Hydrogen sulfide <=> L-Cysteine + Acetate (R00897, EC 2.5.1.47). Catalysed by cysteine synthase: HGK82_05210, cysK (HGK82_11010).

[Heme biosynthesis, plants and bacteria, glutamate => heme (module M00121, partly present)]
1. L-Glutamate <=> L-Glutamyl-tRNA(Glu). tRNA(Glu) + L-Glutamate + ATP <=> L-Glutamyl-tRNA(Glu) + Diphosphate + AMP (R05578, EC 6.1.1.17). Catalysed by glutamyl-tRNA synthetase: HGK82_05420, HGK82_05695.
2. L-Glutamyl-tRNA(Glu) <=> (S)-4-Amino-5-oxopentanoate. Reaction R04109. No gene is listed for this step.
3. (S)-4-Amino-5-oxopentanoate <=> 5-Aminolevulinate. 5-Aminolevulinate <=> (S)-4-Amino-5-oxopentanoate (R02272, EC 5.4.3.8). Catalysed by glutamate-1-semialdehyde 2,1-aminomutase: HGK82_16915, HGK82_19415.
4. 5-Aminolevulinate <=> Porphobilinogen. 2 5-Aminolevulinate <=> Porphobilinogen + 2 H2O (R00036, EC 4.2.1.24). Catalysed by porphobilinogen synthase: hemB (HGK82_03515).
5. Porphobilinogen <=> Hydroxymethylbilane. 4 Porphobilinogen + H2O <=> Hydroxymethylbilane + 4 Ammonia (R00084, EC 2.5.1.61). Catalysed by hydroxymethylbilane synthase: hemC (HGK82_11205).
6. Hydroxymethylbilane <=> Uroporphyrinogen III. Hydroxymethylbilane <=> Uroporphyrinogen III + H2O (R03165, EC 4.2.1.75). Catalysed by uroporphyrinogen-III synthase: HGK82_11200.
7. Uroporphyrinogen III <=> Coproporphyrinogen III. Uroporphyrinogen III <=> Coproporphyrinogen III + 4 CO2 (R03197, EC 4.1.1.37). Catalysed by uroporphyrinogen decarboxylase: HGK82_11720.
8. Coproporphyrinogen III <=> Protoporphyrinogen IX. Coproporphyrinogen III + Oxygen <=> Protoporphyrinogen IX + 2 CO2 + 2 H2O (R03220, EC 1.3.3.3). Catalysed by coproporphyrinogen III oxidase: hemF (HGK82_08360). Alternatively: Coproporphyrinogen III + 2 S-Adenosyl-L-methionine <=> Protoporphyrinogen IX + 2 CO2 + 2 L-Methionine + 2 5'-Deoxyadenosine (R06895, EC 1.3.98.3). Catalysed by oxygen-independent coproporphyrinogen III oxidase: hemN (HGK82_02945).
9. Protoporphyrinogen IX => Protoporphyrin. Protoporphyrinogen IX + 3 Acceptor <=> Protoporphyrin + 3 Reduced acceptor (R12605, EC 1.3.99.-). Catalysed by protoporphyrinogen IX oxidase: hemJ (HGK82_11715).
10. Protoporphyrin <=> Heme. Protoporphyrin + Fe2+ <=> Heme + 2 H+ (R00310, EC 4.98.1.1). Catalysed by protoporphyrin/coproporphyrin ferrochelatase: HGK82_14510.

[Riboflavin biosynthesis, plants and bacteria, GTP => riboflavin/FMN/FAD (module M00125, partly present)]
1. GTP <=> 2,5-Diamino-6-(5-phospho-D-ribosylamino)pyrimidin-4(3H)-one. GTP + 4 H2O <=> Formate + 2,5-Diamino-6-(5-phospho-D-ribosylamino)pyrimidin-4(3H)-one + 2 Orthophosphate (R00425, EC 3.5.4.25). Catalysed by 3,4-dihydroxy 2-butanone 4-phosphate synthase / GTP cyclohydrolase II: ribB (HGK82_01980).
2. 2,5-Diamino-6-(5-phospho-D-ribosylamino)pyrimidin-4(3H)-one <=> 5-Amino-6-(5'-phosphoribosylamino)uracil. 2,5-Diamino-6-(5-phospho-D-ribosylamino)pyrimidin-4(3H)-one + H2O <=> 5-Amino-6-(5'-phosphoribosylamino)uracil + Ammonia (R03459, EC 3.5.4.26). Catalysed by diaminohydroxyphosphoribosylaminopyrimidine deaminase / 5-amino-6-(5-phosphoribosylamino)uracil reductase: ribD (HGK82_03555).
3. 5-Amino-6-(5'-phosphoribosylamino)uracil <=> 5-Amino-6-(5'-phospho-D-ribitylamino)uracil. 5-Amino-6-(5'-phospho-D-ribitylamino)uracil + NADP+ <=> 5-Amino-6-(5'-phosphoribosylamino)uracil + NADPH + H+ (R03458, EC 1.1.1.193). Catalysed by diaminohydroxyphosphoribosylaminopyrimidine deaminase / 5-amino-6-(5-phosphoribosylamino)uracil reductase: ribD.
4. 5-Amino-6-(5'-phospho-D-ribitylamino)uracil <=> 5-Amino-6-(1-D-ribitylamino)uracil. Reaction R07280. No gene is listed for this step.
5. New starting compound: D-Ribulose 5-phosphate <=> L-3,4-Dihydroxybutan-2-one 4-phosphate. D-Ribulose 5-phosphate <=> L-3,4-Dihydroxybutan-2-one 4-phosphate + Formate (R07281, EC 4.1.99.12). Catalysed by 3,4-dihydroxy 2-butanone 4-phosphate synthase / GTP cyclohydrolase II: ribB.
6. 5-Amino-6-(1-D-ribitylamino)uracil + L-3,4-Dihydroxybutan-2-one 4-phosphate <=> 6,7-Dimethyl-8-(D-ribityl)lumazine. 5-Amino-6-(1-D-ribitylamino)uracil + L-3,4-Dihydroxybutan-2-one 4-phosphate <=> 6,7-Dimethyl-8-(D-ribityl)lumazine + 2 H2O + Orthophosphate (R04457, EC 2.5.1.78). Catalysed by 6,7-dimethyl-8-ribityllumazine synthase: HGK82_03565, HGK82_21560.
7. 6,7-Dimethyl-8-(D-ribityl)lumazine <=> Riboflavin. 2 6,7-Dimethyl-8-(D-ribityl)lumazine <=> Riboflavin + 5-Amino-6-(1-D-ribitylamino)uracil (R00066, EC 2.5.1.9). Catalysed by riboflavin synthase: HGK82_03560.
8. Riboflavin <=> FMN. ATP + Riboflavin <=> ADP + FMN (R00549, EC 2.7.1.26). Catalysed by riboflavin kinase / FMN adenylyltransferase: HGK82_18275.
9. FMN <=> FAD. ATP + FMN <=> Diphosphate + FAD (R00161, EC 2.7.7.2). Catalysed by riboflavin kinase / FMN adenylyltransferase: HGK82_18275.

[Lysine biosynthesis, DAP aminotransferase pathway, aspartate => lysine (module M00527, partly present)]
1. L-Aspartate <=> 4-Phospho-L-aspartate. Reaction R00480 (HGK82_10910), as in step 1 of module M00018.
2. 4-Phospho-L-aspartate <=> L-Aspartate 4-semialdehyde. Reaction R02291 (HGK82_18940), as in step 2 of module M00018.
3. L-Aspartate 4-semialdehyde <=> (2S,4S)-4-Hydroxy-2,3,4,5-tetrahydrodipicolinate. L-Aspartate 4-semialdehyde + Pyruvate <=> (2S,4S)-4-Hydroxy-2,3,4,5-tetrahydrodipicolinate + H2O (R10147, EC 4.3.3.7). Catalysed by 4-hydroxy-tetrahydrodipicolinate synthase: HGK82_01075, HGK82_02905, HGK82_04930, HGK82_18955, HGK82_19165.
4. (2S,4S)-4-Hydroxy-2,3,4,5-tetrahydrodipicolinate <=> 2,3,4,5-Tetrahydrodipicolinate. 2,3,4,5-Tetrahydrodipicolinate + NAD+ + H2O <=> (2S,4S)-4-Hydroxy-2,3,4,5-tetrahydrodipicolinate + NADH + H+ (R04198, EC 1.17.1.8). Catalysed by 4-hydroxy-tetrahydrodipicolinate reductase: HGK82_09390. Alternatively: 2,3,4,5-Tetrahydrodipicolinate + NADP+ + H2O <=> (2S,4S)-4-Hydroxy-2,3,4,5-tetrahydrodipicolinate + NADPH + H+ (R04199, EC 1.17.1.8). Catalysed by 4-hydroxy-tetrahydrodipicolinate reductase: HGK82_09390.
5. 2,3,4,5-Tetrahydrodipicolinate <=> LL-2,6-Diaminoheptanedioate. Reaction R07613. No gene is listed for this step.
6. LL-2,6-Diaminoheptanedioate <=> meso-2,6-Diaminoheptanedioate (R02735, EC 5.1.1.7). Catalysed by diaminopimelate epimerase: HGK82_11445.
7. meso-2,6-Diaminoheptanedioate <=> L-Lysine. meso-2,6-Diaminoheptanedioate <=> L-Lysine + CO2 (R00451, EC 4.1.1.20). Catalysed by diaminopimelate decarboxylase: lysA (HGK82_11095).

[C5 isoprenoid biosynthesis, non-mevalonate pathway (module M00096, partly present)]
1. D-Glyceraldehyde 3-phosphate + Pyruvate <=> 1-Deoxy-D-xylulose 5-phosphate. Pyruvate + D-Glyceraldehyde 3-phosphate <=> 1-Deoxy-D-xylulose 5-phosphate + CO2 (R05636, EC 2.2.1.7). Catalysed by 1-deoxy-D-xylulose-5-phosphate synthase: dxs (HGK82_02015).
2. 1-Deoxy-D-xylulose 5-phosphate <=> 2-C-Methyl-D-erythritol 4-phosphate. Reaction R05688. No gene is listed for this step.
3. 2-C-Methyl-D-erythritol 4-phosphate <=> 4-(Cytidine 5'-diphospho)-2-C-methyl-D-erythritol. 2-C-Methyl-D-erythritol 4-phosphate + CTP <=> 4-(Cytidine 5'-diphospho)-2-C-methyl-D-erythritol + Diphosphate (R05633, EC 2.7.7.60). Catalysed by 2-C-methyl-D-erythritol 4-phosphate cytidylyltransferase / 2-C-methyl-D-erythritol 2,4-cyclodiphosphate synthase: HGK82_05570.
4. 4-(Cytidine 5'-diphospho)-2-C-methyl-D-erythritol <=> 2-Phospho-4-(cytidine 5'-diphospho)-2-C-methyl-D-erythritol. 4-(Cytidine 5'-diphospho)-2-C-methyl-D-erythritol + ATP <=> 2-Phospho-4-(cytidine 5'-diphospho)-2-C-methyl-D-erythritol + ADP (R05634, EC 2.7.1.148). Catalysed by 4-diphosphocytidyl-2-C-methyl-D-erythritol kinase: HGK82_01840.
5. 2-Phospho-4-(cytidine 5'-diphospho)-2-C-methyl-D-erythritol <=> 2-C-Methyl-D-erythritol 2,4-cyclodiphosphate. 2-Phospho-4-(cytidine 5'-diphospho)-2-C-methyl-D-erythritol <=> 2-C-Methyl-D-erythritol 2,4-cyclodiphosphate + CMP (R05637, EC 4.6.1.12). Catalysed by 2-C-methyl-D-erythritol 4-phosphate cytidylyltransferase / 2-C-methyl-D-erythritol 2,4-cyclodiphosphate synthase: HGK82_05570.
6. 2-C-Methyl-D-erythritol 2,4-cyclodiphosphate <=> 1-Hydroxy-2-methyl-2-butenyl 4-diphosphate. 2-C-Methyl-D-erythritol 2,4-cyclodiphosphate + 2 Reduced ferredoxin <=> 1-Hydroxy-2-methyl-2-butenyl 4-diphosphate + H2O + 2 Oxidized ferredoxin (R08689, EC 1.17.7.1). Catalysed by (E)-4-hydroxy-3-methylbut-2-enyl-diphosphate synthase: ispG (HGK82_10420). Alternatively: 1-Hydroxy-2-methyl-2-butenyl 4-diphosphate + H2O + Oxidized flavodoxin <=> 2-C-Methyl-D-erythritol 2,4-cyclodiphosphate + Reduced flavodoxin (R10859, EC 1.17.7.3). Catalysed by (E)-4-hydroxy-3-methylbut-2-enyl-diphosphate synthase: ispG.
7. 1-Hydroxy-2-methyl-2-butenyl 4-diphosphate <=> Isopentenyl diphosphate. 1-Hydroxy-2-methyl-2-butenyl 4-diphosphate + 2 Reduced ferredoxin + 2 H+ <=> Isopentenyl diphosphate + 2 Oxidized ferredoxin + H2O (R05884, EC 1.17.7.4). Catalysed by 4-hydroxy-3-methylbut-2-en-1-yl diphosphate reductase: ispH (HGK82_02220).
8. Isopentenyl diphosphate <=> Dimethylallyl diphosphate. Reaction R01123. No gene is listed for this step.

[Siroheme biosynthesis, glutamyl-tRNA => siroheme (module M00846, partly present)]
1. L-Glutamyl-tRNA(Glu) <=> (S)-4-Amino-5-oxopentanoate. Reaction R04109. No gene is listed for this step.
2. (S)-4-Amino-5-oxopentanoate <=> 5-Aminolevulinate. Reaction R02272 (HGK82_16915, HGK82_19415), as in step 3 of module M00121.
3. 5-Aminolevulinate <=> Porphobilinogen. Reaction R00036 (hemB), as in step 4 of module M00121.
4. Porphobilinogen <=> Hydroxymethylbilane. Reaction R00084 (hemC), as in step 5 of module M00121.
5. Hydroxymethylbilane <=> Uroporphyrinogen III. Reaction R03165 (HGK82_11200), as in step 6 of module M00121.
6. Uroporphyrinogen III <=> Precorrin 2. 2 S-Adenosyl-L-methionine + Uroporphyrinogen III <=> 2 S-Adenosyl-L-homocysteine + Precorrin 2 (R03194, EC 2.1.1.107). Catalysed by uroporphyrin-III C-methyltransferase / precorrin-2 dehydrogenase / sirohydrochlorin ferrochelatase: cobA (HGK82_00295); uroporphyrin-III C-methyltransferase: cobA (HGK82_06980).
7. Precorrin 2 <=> Sirohydrochlorin. Precorrin 2 + NAD+ <=> Sirohydrochlorin + NADH + H+ (R03947, EC 1.3.1.76). Catalysed by uroporphyrin-III C-methyltransferase / precorrin-2 dehydrogenase / sirohydrochlorin ferrochelatase: cobA.
8. Sirohydrochlorin <=> Siroheme. Siroheme + 2 H+ <=> Fe2+ + Sirohydrochlorin (R02864, EC 4.99.1.4). Catalysed by uroporphyrin-III C-methyltransferase / precorrin-2 dehydrogenase / sirohydrochlorin ferrochelatase: cobA.

[Ubiquinone biosynthesis, O2-independent, prokaryotes, chorismate (+ polyprenyl-PP) => ubiquinol (module M00989, partly present)]
1. Chorismate <=> 4-Hydroxybenzoate. Reaction R01302. No gene is listed for this step.
2. 4-Hydroxybenzoate + all-trans-Polyprenyl diphosphate <=> 4-Hydroxy-3-polyprenylbenzoate. all-trans-Polyprenyl diphosphate + 4-Hydroxybenzoate <=> 4-Hydroxy-3-polyprenylbenzoate + Diphosphate (R05000, EC 2.5.1.39). Catalysed by 4-hydroxybenzoate polyprenyltransferase: HGK82_01930.
3. 4-Hydroxy-3-polyprenylbenzoate <=> 2-Polyprenylphenol. 2-Polyprenylphenol + CO2 <=> 4-Hydroxy-3-polyprenylbenzoate (R04985, EC 4.1.1.98). Catalysed by 4-hydroxy-3-polyprenylbenzoate decarboxylase: HGK82_18715; flavin prenyltransferase: HGK82_15895, HGK82_18720.
4. 2-Polyprenylphenol <=> 2-Polyprenyl-6-hydroxyphenol. 2-Polyprenylphenol + Prephenate + Acceptor <=> 2-Polyprenyl-6-hydroxyphenol + Phenylpyruvate + CO2 + Reduced acceptor (R13439, EC 1.97.1.15). Catalysed by 2-(all-trans-polyprenyl)phenol 6-hydroxylase (prephenate) UbiU: HGK82_18705; 2-(all-trans-polyprenyl)phenol 6-hydroxylase (prephenate) UbiV: HGK82_18700.
5. 2-Polyprenyl-6-hydroxyphenol <=> 2-Polyprenyl-6-methoxyphenol. 2-Polyprenyl-6-hydroxyphenol + S-Adenosyl-L-methionine <=> 2-Polyprenyl-6-methoxyphenol + S-Adenosyl-L-homocysteine (R08769, EC 2.1.1.222). Catalysed by 2-polyprenyl-6-hydroxyphenyl methylase / 3-demethylubiquinone-9 3-methyltransferase: ubiG (HGK82_10915).
6. 2-Polyprenyl-6-methoxyphenol <=> 2-Methoxy-6-all-trans-polyprenyl-1,4-benzoquinol. 2-Polyprenyl-6-methoxyphenol + Prephenate + Acceptor <=> 2-Methoxy-6-all-trans-polyprenyl-1,4-benzoquinol + Phenylpyruvate + CO2 + Reduced acceptor (R13440, EC 1.97.1.15). Catalysed by 2-(all-trans-polyprenyl)phenol 6-hydroxylase (prephenate) UbiU: HGK82_18705; 2-(all-trans-polyprenyl)phenol 6-hydroxylase (prephenate) UbiV: HGK82_18700.
